Nitrotoluene degradation in Comamonas testosteroni (strain CNB-2)
Subsystem of Path2Models BMID000000141217, a genome-scale metabolic model of Comamonas testosteroni (strain CNB-2). It holds 4 reactions and 7 genes.
The model assigns no subsystems; reactions are grouped by the KEGG pathway of their KEGG reaction, so a group may be only a fragment of its pathway. Arrows are two-way because the pipeline did not curate directions.

reaction | equation | compartment | EC | gene rule | PMID
MNXR17778_i: R08034 | 2,4-Diamino-6-nitrotoluene <=> 2,4-Diamino-6-hydroxylaminotoluene | intracellular | 1.12.7.2, 1.12.99.6, 1.2.7.1, 1.2.7.4, 1.2.99.2, 2.1.1.245 | CtCNB1_1594 or CtCNB1_1595 or CtCNB1_3513 or CtCNB1_3515 | -
MNXR17785_i: R08042 | H2O + 2-hydroxylamino-4,6-dinitrotoluene + 2 NAD(+) <=> 2 H(+) + 2 NADH(2-) + 2,4,6-trinitrotoluene | intracellular | 1.-.-.- | CtCNB1_0034 or CtCNB1_1274 or CtCNB1_3105 | -
MNXR17762_i: R08017 | 2 H(+) + 2 NADH(2-) + 2,4,6-trinitrotoluene <=> 4-hydroxylamino-2,6-dinitrotoluene + H2O + 2 NAD(+) | intracellular | 1.-.-.- | CtCNB1_0034 or CtCNB1_1274 or CtCNB1_3105 | -
MNXR8970_i: R08014 | 2 H(+) + 2,4,6-trinitrotoluene + 2 NADPH <=> 4-hydroxylamino-2,6-dinitrotoluene + H2O + 2 NADP(+) | intracellular | 1.-.-.-, 1.7.1.- | CtCNB1_0034 or CtCNB1_1274 or CtCNB1_3105 | -